Pathway: Pyrimidine metabolism - Streptomyces sp. SAT1
KEGG pathway strt00240
Organism: Streptomyces sp. SAT1 (Prokaryotes > Bacteria > Actinomycetota > Streptomyces)
The steps and any description are KEGG's general ones. This genome's genes are matched to them by orthology.
Class: Metabolism > Nucleotide metabolism

## Pyrimidine deoxyribonucleotide biosynthesis, UDP => dTTP (module M00938, complete in this genome)
1) UDP => dUDP. dUDP + Thioredoxin disulfide + H2O <=> Thioredoxin + UDP (R02018, EC 1.17.4.1). Catalysed by ribonucleoside-diphosphate reductase alpha chain: A8713_21110, A8713_23820, A8713_27920; ribonucleoside-diphosphate reductase beta chain: A8713_21105, A8713_27915.
2) dUDP <=> dUTP. ATP + dUDP <=> ADP + dUTP (R02331, EC 2.7.4.6). Catalysed by nucleoside-diphosphate kinase: A8713_10245.
3) dUTP => dUMP. dUTP + H2O <=> dUMP + Diphosphate (R02100, EC 3.6.1.23). Catalysed by dUTP diphosphatase: A8713_24385.
4) dUMP => dTMP. 5,10-Methylenetetrahydrofolate + dUMP + NADPH + H+ <=> Tetrahydrofolate + dTMP + NADP+ (R06613, EC 2.1.1.148). Catalysed by thymidylate synthase (FAD): A8713_23490.
5) dTMP => dTDP. ATP + dTMP <=> ADP + dTDP (R02094, EC 2.7.4.9). Catalysed by dTMP kinase: A8713_17190.
6) dTDP <=> dTTP. ATP + dTDP <=> ADP + dTTP (R02093, EC 2.7.4.6). Catalysed by nucleoside-diphosphate kinase: A8713_10245.

## Pyrimidine ribonucleotide biosynthesis, UMP => UDP/UTP,CDP/CTP (module M00052, complete in this genome)
1) UMP <=> UDP. ATP + UMP <=> ADP + UDP (R00158, EC 2.7.4.22). Catalysed by uridylate kinase: A8713_22955.
2) UDP <=> UTP. ATP + UDP <=> ADP + UTP (R00156, EC 2.7.4.6). Catalysed by nucleoside-diphosphate kinase: A8713_10245.
3) UTP => CTP. ATP + UTP + Ammonia <=> ADP + Orthophosphate + CTP (R00571, EC 6.3.4.2). Catalysed by CTP synthase: A8713_06445, A8713_19485. Alternatively: ATP + UTP + L-Glutamine + H2O <=> ADP + Orthophosphate + CTP + L-Glutamate (R00573, EC 6.3.4.2). Catalysed by CTP synthase: A8713_06445, A8713_19485.
4) CTP <=> CDP. ATP + CDP <=> ADP + CTP (R00570, EC 2.7.4.6). Catalysed by nucleoside-diphosphate kinase: A8713_10245.

## Deoxyribonucleotide biosynthesis, ADP/GDP/CDP/UDP => dATP/dGTP/dCTP/dUTP (module M00053, complete in this genome)
1) ADP => dADP. dADP + Thioredoxin disulfide + H2O <=> Thioredoxin + ADP (R02017, EC 1.17.4.1). Catalysed by ribonucleoside-diphosphate reductase alpha chain: A8713_21110, A8713_23820, A8713_27920; ribonucleoside-diphosphate reductase beta chain: A8713_21105, A8713_27915.
2) dADP => dATP. ATP + dADP <=> ADP + dATP (R01137, EC 2.7.4.6). Catalysed by nucleoside-diphosphate kinase: A8713_10245.
3) New starting compound: GDP => dGDP. dGDP + Thioredoxin disulfide + H2O <=> GDP + Thioredoxin (R02019, EC 1.17.4.1). Catalysed by ribonucleoside-diphosphate reductase alpha chain: A8713_21110, A8713_23820, A8713_27920; ribonucleoside-diphosphate reductase beta chain: A8713_21105, A8713_27915.
4) dGDP => dGTP. ATP + dGDP <=> ADP + dGTP (R01857, EC 2.7.4.6). Catalysed by nucleoside-diphosphate kinase: A8713_10245.
5) New starting compound: CDP => dCDP. dCDP + Thioredoxin disulfide + H2O <=> Thioredoxin + CDP (R02024, EC 1.17.4.1). Catalysed by ribonucleoside-diphosphate reductase alpha chain: A8713_21110, A8713_23820, A8713_27920; ribonucleoside-diphosphate reductase beta chain: A8713_21105, A8713_27915.
6) dCDP <=> dCTP. ATP + dCDP <=> ADP + dCTP (R02326, EC 2.7.4.6). Catalysed by nucleoside-diphosphate kinase: A8713_10245.
7) New starting compound: UDP => dUDP. Reaction R02018 (A8713_21110, A8713_23820, A8713_27920, A8713_21105, A8713_27915), as in step 1 of module M00938.
8) dUDP <=> dUTP. Reaction R02331 (A8713_10245), as in step 2 of module M00938.

## De novo pyrimidine biosynthesis, glutamine (+ PRPP) => UMP (module M00051, partly present)
1) L-Glutamine => Carbamoyl phosphate. 2 ATP + L-Glutamine + HCO3- + H2O <=> 2 ADP + Orthophosphate + L-Glutamate + Carbamoyl phosphate (R00575, EC 6.3.5.5). Catalysed by carbamoyl-phosphate synthase large subunit: A8713_05040; carbamoyl-phosphate synthase small subunit: A8713_05045.
2) Carbamoyl phosphate => N-Carbamoyl-L-aspartate. Carbamoyl phosphate + L-Aspartate <=> Orthophosphate + N-Carbamoyl-L-aspartate (R01397, EC 2.1.3.2). Catalysed by aspartate carbamoyltransferase catalytic subunit: A8713_05060.
3) N-Carbamoyl-L-aspartate <=> (S)-Dihydroorotate. (S)-Dihydroorotate + H2O <=> N-Carbamoyl-L-aspartate (R01993, EC 3.5.2.3). Catalysed by dihydroorotase: A8713_05055.
4) (S)-Dihydroorotate <=> Orotate. (S)-Dihydroorotate + Quinone <=> Orotate + Hydroquinone (R01868, EC 1.3.5.2). Catalysed by dihydroorotate dehydrogenase: A8713_05035. Alternatively: (S)-Dihydroorotate + NAD+ <=> Orotate + H+ + NADH (R01869, EC 1.3.1.14). Catalysed by dihydroorotate dehydrogenase (NAD+) catalytic subunit: A8713_19465.
5) Orotate + 5-Phospho-alpha-D-ribose 1-diphosphate <=> Orotidine 5'-phosphate. Orotidine 5'-phosphate + Diphosphate <=> Orotate + 5-Phospho-alpha-D-ribose 1-diphosphate (R01870, EC 2.4.2.10). Catalysed by orotate phosphoribosyltransferase: A8713_16765.
6) Orotidine 5'-phosphate => UMP. Orotidine 5'-phosphate <=> UMP + CO2 (R00965, EC 4.1.1.23). Catalysed by orotidine-5'-phosphate decarboxylase: A8713_05030.

## Pyrimidine degradation, uracil => beta-alanine, thymine => 3-aminoisobutanoate (module M00046, partly present)
1) Uracil <=> 5,6-Dihydrouracil. Reaction R00978 or R00977. No gene is listed for this step.
2) 5,6-Dihydrouracil <=> 3-Ureidopropionate. 5,6-Dihydrouracil + H2O <=> 3-Ureidopropionate (R02269, EC 3.5.2.2). Catalysed by dihydropyrimidinase: A8713_26235.
3) 3-Ureidopropionate => beta-Alanine. 3-Ureidopropionate + H2O <=> beta-Alanine + CO2 + Ammonia (R00905, EC 3.5.1.6). Catalysed by beta-ureidopropionase: A8713_26230; beta-ureidopropionase / N-carbamoyl-L-amino-acid hydrolase: A8713_12445.
4) New starting compound: Thymine <=> (R)-5,6-Dihydrothymine. Reaction R01415 or R11026. No gene is listed for this step.
5) (R)-5,6-Dihydrothymine <=> (R)-3-Ureidoisobutyrate. (R)-5,6-Dihydrothymine + H2O <=> (R)-3-Ureidoisobutyrate (R03055, EC 3.5.2.2). Catalysed by dihydropyrimidinase: A8713_26235.
6) (R)-3-Ureidoisobutyrate => (R)-3-Amino-2-methylpropanoate. (R)-3-Ureidoisobutyrate + H2O <=> (R)-3-Amino-2-methylpropanoate + CO2 + Ammonia (R04666, EC 3.5.1.6). Catalysed by beta-ureidopropionase: A8713_26230; beta-ureidopropionase / N-carbamoyl-L-amino-acid hydrolase: A8713_12445.

## Further reactions
3-Oxopropanoate => 3-Hydroxypropanoate. 3-Hydroxypropanoate + NADP+ <=> 3-Oxopropanoate + NADPH + H+ (R09289, EC 1.1.1.-). Catalysed by 3-hydroxypropanoate dehydrogenase: A8713_19450.
Uracil => UMP. UMP + Diphosphate <=> Uracil + 5-Phospho-alpha-D-ribose 1-diphosphate (R00966, EC 2.4.2.9). Catalysed by uracil phosphoribosyltransferase: A8713_15070; pyrimidine operon attenuation protein / uracil phosphoribosyltransferase: A8713_05065.
UMP => Uridine. UMP + H2O <=> Uridine + Orthophosphate (R00963, EC 3.1.3.5). Catalysed by 5'-nucleotidase: A8713_01750; 5'-nucleotidase: A8713_11395.
Uridine => UMP. ATP + Uridine <=> ADP + UMP (R00964, EC 2.7.1.48). Catalysed by uridine kinase: A8713_19700.
Uracil <=> Pseudouridine 5'-phosphate. Uracil + D-Ribose 5-phosphate <=> Pseudouridine 5'-phosphate + H2O (R01055, EC 4.2.1.70). Catalysed by pseudouridylate synthase: A8713_07315.
Uridine => UMP. UTP + Uridine <=> UDP + UMP (R00967). Catalysed by uridine kinase: A8713_19700.
Uridine => UMP. GTP + Uridine <=> GDP + UMP (R00968, EC 2.7.1.48). Catalysed by uridine kinase: A8713_19700.
Uridine => UMP. ITP + Uridine <=> IDP + UMP (R00970). Catalysed by uridine kinase: A8713_19700.
Uridine => UMP. dGTP + Uridine <=> dGDP + UMP (R01880). Catalysed by uridine kinase: A8713_19700.
Uridine => UMP. dTTP + Uridine <=> dTDP + UMP (R02097). Catalysed by uridine kinase: A8713_19700.
Uridine => UMP. dCTP + Uridine <=> dCDP + UMP (R02327). Catalysed by uridine kinase: A8713_19700.
Uridine => UMP. dUTP + Uridine <=> dUDP + UMP (R02332). Catalysed by uridine kinase: A8713_19700.
dUMP => dUDP. ATP + dUMP <=> ADP + dUDP (R02098, EC 2.7.4.9). Catalysed by dTMP kinase: A8713_17190.
dUMP => Deoxyuridine. dUMP + H2O <=> Deoxyuridine + Orthophosphate (R02102, EC 3.1.3.5). Catalysed by 5'-nucleotidase: A8713_01750; 5'-nucleotidase: A8713_11395.
Deoxyuridine => dUMP. ATP + Deoxyuridine <=> ADP + dUMP (R02099, EC 2.7.1.21). Catalysed by thymidine kinase: A8713_24230.
Deoxyuridine <=> Uracil. Deoxyuridine + Orthophosphate <=> Uracil + 2-Deoxy-D-ribose 1-phosphate (R02484, EC 2.4.2.4). Catalysed by thymidine phosphorylase: A8713_19625.
dTMP => Thymidine. dTMP + H2O <=> Thymidine + Orthophosphate (R01569, EC 3.1.3.5). Catalysed by 5'-nucleotidase: A8713_01750; 5'-nucleotidase: A8713_11395.
Thymidine => dTMP. ATP + Thymidine <=> ADP + dTMP (R01567, EC 2.7.1.21). Catalysed by thymidine kinase: A8713_24230.
Thymidine <=> Thymine + 2-Deoxy-D-ribose 1-phosphate. Thymidine + Orthophosphate <=> Thymine + 2-Deoxy-D-ribose 1-phosphate (R01570, EC 2.4.2.4). Catalysed by thymidine phosphorylase: A8713_19625.
dTTP => dTMP. dTTP + H2O <=> dTMP + Diphosphate (R11323, EC 3.6.1.-). Catalysed by nucleoside triphosphate pyrophosphatase: A8713_19765.
UTP => UMP. UTP + H2O <=> UMP + Diphosphate (R00662, EC 3.6.1.-). Catalysed by nucleoside triphosphate pyrophosphatase: A8713_19765.
CTP => CMP. CTP + H2O <=> CMP + Diphosphate (R00515, EC 3.6.1.-). Catalysed by nucleoside triphosphate pyrophosphatase: A8713_19765.
Cytosine => Uracil. Cytosine + H2O <=> Uracil + Ammonia (R00974, EC 3.5.4.1). Catalysed by cytosine/creatinine deaminase: A8713_18460; cytosine/creatinine deaminase: A8713_17985.
Cytidine => CMP. ATP + Cytidine <=> ADP + CMP (R00513, EC 2.7.1.48). Catalysed by uridine kinase: A8713_19700.
CMP => Cytidine. CMP + H2O <=> Cytidine + Orthophosphate (R00511, EC 3.1.3.5). Catalysed by 5'-nucleotidase: A8713_01750; 5'-nucleotidase: A8713_11395.
Cytidine => CMP. UTP + Cytidine <=> UDP + CMP (R00516). Catalysed by uridine kinase: A8713_19700.
CMP <=> CDP. ATP + CMP <=> ADP + CDP (R00512, EC 2.7.4.25). Catalysed by CMP/dCMP kinase: A8713_06375.
dCMP => Deoxycytidine. dCMP + H2O <=> Deoxycytidine + Orthophosphate (R01664, EC 3.1.3.5). Catalysed by 5'-nucleotidase: A8713_01750; 5'-nucleotidase: A8713_11395.
dCMP <=> dCDP. ATP + dCMP <=> ADP + dCDP (R01665, EC 2.7.4.25). Catalysed by CMP/dCMP kinase: A8713_06375.
2'-Deoxy-5-hydroxymethylcytidine-5'-diphosphate => 2'-Deoxy-5-hydroxymethylcytidine-5'-triphosphate. 2'-Deoxy-5-hydroxymethylcytidine-5'-diphosphate + ATP <=> 2'-Deoxy-5-hydroxymethylcytidine-5'-triphosphate + ADP (R00139, EC 2.7.4.6). Catalysed by nucleoside-diphosphate kinase: A8713_10245.
Deoxycytidine => Deoxyuridine. Deoxycytidine + H2O <=> Deoxyuridine + Ammonia (R02485, EC 3.5.4.5). Catalysed by cytidine deaminase: A8713_19620.
dCTP => dUTP. dCTP + H2O <=> dUTP + Ammonia (R02325, EC 3.5.4.13). Catalysed by dCTP deaminase: A8713_16630.
Cytidine => CMP. GTP + Cytidine <=> GDP + CMP (R00517, EC 2.7.1.48). Catalysed by uridine kinase: A8713_19700.
Cytidine => CMP. dATP + Cytidine <=> dADP + CMP (R01548). Catalysed by uridine kinase: A8713_19700.
Cytidine => Uridine. Cytidine + H2O <=> Uridine + Ammonia (R01878, EC 3.5.4.5). Catalysed by cytidine deaminase: A8713_19620.
Cytidine => CMP. dGTP + Cytidine <=> dGDP + CMP (R02091). Catalysed by uridine kinase: A8713_19700.
Cytidine => CMP. dCTP + Cytidine <=> dCDP + CMP (R02371). Catalysed by uridine kinase: A8713_19700.
Cytidine => CMP. dUTP + Cytidine <=> dUDP + CMP (R02372). Catalysed by uridine kinase: A8713_19700.
5-Methylcytosine => Thymine. 5-Methylcytosine + H2O <=> Thymine + Ammonia (R01411, EC 3.5.4.1). Catalysed by cytosine/creatinine deaminase: A8713_18460; cytosine/creatinine deaminase: A8713_17985.
2',3'-Cyclic UMP => 3'-UMP. 2',3'-Cyclic UMP + H2O <=> 3'-UMP (R03538, EC 3.1.4.16). Catalysed by 2',3'-cyclic-nucleotide 2'-phosphodiesterase / 3'-nucleotidase: A8713_07510.
3'-UMP => Uridine. 3'-UMP + H2O <=> Uridine + Orthophosphate (R01877, EC 3.1.3.6). Catalysed by 2',3'-cyclic-nucleotide 2'-phosphodiesterase / 3'-nucleotidase: A8713_07510.
2',3'-Cyclic CMP => 3'-CMP. 2',3'-Cyclic CMP + H2O <=> 3'-CMP (R03929, EC 3.1.4.16). Catalysed by 2',3'-cyclic-nucleotide 2'-phosphodiesterase / 3'-nucleotidase: A8713_07510.
3'-CMP => Cytidine. 3'-CMP + H2O <=> Cytidine + Orthophosphate (R02370, EC 3.1.3.6). Catalysed by 2',3'-cyclic-nucleotide 2'-phosphodiesterase / 3'-nucleotidase: A8713_07510.

## Compounds on the reference map, across all species
UDP; DNA; RNA; CMP; CTP; L-Glutamine; UTP; Urea; beta-Alanine; UMP; Uracil; CDP; 5-Phospho-alpha-D-ribose 1-diphosphate; Carbamoyl phosphate; Thymine; Thymidine; 3-Oxopropanoate; dCMP; Orotate; Uridine; (S)-Dihydroorotate; dTDP; dTMP; dUMP; Cytosine; Malonate; 5,6-Dihydrouracil; N-Carbamoyl-L-aspartate; dCTP; dTTP; dUTP; Cytidine; Deoxyuridine; 2-Deoxy-D-ribose 1-phosphate; dCDP; Barbiturate; Deoxycytidine; 3',5'-Cyclic CMP; 3-Hydroxypropanoate; Orotidine 5'-phosphate; Pseudouridine 5'-phosphate; (R)-3-Amino-2-methylpropanoate; dUDP; 3'-UMP; Carbamate; Pseudouridine; Methylmalonate; 2',3'-Cyclic CMP; 2',3'-Cyclic UMP; 5-Methylcytosine; 3-Ureidopropionate; 5-Hydroxymethyldeoxycytidylate; 5-Methylbarbiturate; 3'-CMP; P1,P4-Bis(5'-uridyl) tetraphosphate; 2'-Deoxy-5-hydroxymethylcytidine-5'-diphosphate; 2'-Deoxy-5-hydroxymethylcytidine-5'-triphosphate; 3-Oxo-3-ureidopropanoate; (Z)-3-Ureidoacrylate peracid; (Z)-3-Peroxyaminoacrylate; Aminoacrylate; Ureidoacrylate; 3-Oxo-3-ureidoisobutyrate; (R)-5,6-Dihydrothymine; (R)-3-Ureidoisobutyrate; 3',5'-Cyclic UMP

## Modules complete in this genome
Pyrimidine ribonucleotide biosynthesis, UMP => UDP/UTP,CDP/CTP (M00052)
Deoxyribonucleotide biosynthesis, ADP/GDP/CDP/UDP => dATP/dGTP/dCTP/dUTP (M00053)
Pyrimidine deoxyribonucleotide biosynthesis, UDP => dTTP (M00938)

## Related pathways
Pentose phosphate pathway; Arginine biosynthesis; Alanine, aspartate and glutamate metabolism; Valine, leucine and isoleucine degradation; beta-Alanine metabolism
